One subsystem of A_muciniphila_BAA835 (cumbof/muODE), a genome-scale metabolic model of an organism or community that the file does not name: 44 reactions and 12 genes.

reaction | equation | compartment | EC | gene rule | PMID
2-phospho-D-glycerate hydro-lyase (phosphoenolpyruvate-forming) | 2-Phospho-D-glycerate <=> H2O + Phosphoenolpyruvate | cytosol | 4.2.1.11 | NC_010655_1_1186 or NC_010655_1_847 | -
ATP:pyruvate 2-O-phosphotransferase | H+ + ADP + Phosphoenolpyruvate => Pyruvate + ATP | cytosol | 2.7.1.40 | NC_010655_1_434 | -
ATP:pyruvate,water phosphotransferase | H2O + Pyruvate + ATP => Phosphate + 3 H+ + AMP + Phosphoenolpyruvate | cytosol | 2.7.9.2 | - | -
GTP:pyruvate 2-O-phosphotransferase | H+ + Phosphoenolpyruvate + GDP => Pyruvate + GTP | cytosol | 2.7.1.40 | NC_010655_1_434 | -
CTP:pyruvate 2-O-phosphotransferase | H+ + Phosphoenolpyruvate + CDP => Pyruvate + CTP | cytosol | 2.7.1.40 | NC_010655_1_434 | -
CTP:D-fructose-6-phosphate 1-phosphotransferase | CTP + D-fructose-6-phosphate => H+ + CDP + D-fructose-1,6-bisphosphate | cytosol | 2.7.1.11 | NC_010655_1_1483 or NC_010655_1_211 | -
D-Fructose-1,6-bisphosphate 1-phosphohydrolase | H2O + D-fructose-1,6-bisphosphate => Phosphate + D-fructose-6-phosphate | cytosol | 3.1.3.11 | - | -
ATP:D-fructose-6-phosphate 1-phosphotransferase | ATP + D-fructose-6-phosphate => H+ + ADP + D-fructose-1,6-bisphosphate | cytosol | 2.7.1.11 | NC_010655_1_1483 or NC_010655_1_211 | -
D-fructose-1,6-bisphosphate D-glyceraldehyde-3-phosphate-lyase (glycerone-phosphate-forming) | D-fructose-1,6-bisphosphate <=> Glycerone-phosphate + Glyceraldehyde3-phosphate | cytosol | 4.1.2.13 | NC_010655_1_726 | -
D-glyceraldehyde-3-phosphate aldose-ketose-isomerase | Glyceraldehyde3-phosphate <=> Glycerone-phosphate | cytosol | 5.3.1.1 | NC_010655_1_567 | -
Sedoheptulose 1,7-bisphosphate D-glyceraldehyde-3-phosphate-lyase | Sedoheptulose 1,7-bisphosphate <=> Glycerone-phosphate + D-Erythrose4-phosphate | cytosol | 4.1.2.13 | NC_010655_1_726 | -
D-Fructose 1-phosphate D-glyceraldehyde-3-phosphate-lyase | D-fructose-1-phosphate <=> Glycerone-phosphate + D-Glyceraldehyde | cytosol | 4.1.2.13 | NC_010655_1_726 | -
beta-D-fructose-1,6-bisphosphate D-glyceraldehyde-3-phosphate-lyase (glycerone-phosphate-forming) | 1,6-di-O-phosphonato-beta-D-fructofuranose <=> Glycerone-phosphate + Glyceraldehyde3-phosphate | cytosol | 4.1.2.13 | NC_010655_1_726 | -
D-Glyceraldehyde-3-phosphate:NAD+ oxidoreductase(phosphorylating) | Phosphate + NAD + Glyceraldehyde3-phosphate <=> H+ + NADH + 1,3-Bisphospho-D-glycerate | cytosol | 1.2.1.12 | NC_010655_1_1417 | -
ATP:3-phospho-D-glycerate 1-phosphotransferase | ATP + 3-Phosphoglycerate <=> ADP + 1,3-Bisphospho-D-glycerate | cytosol | 2.7.2.3 | NC_010655_1_1418 | -
3-phospho-D-glycerate 1,2-phosphomutase | H+ + 1,3-Bisphospho-D-glycerate => DPG | cytosol | 5.4.2.11 | NC_010655_1_776 | -
2,3-bisphospho-D-glycerate 2-phosphohydrolase | H2O + DPG => Phosphate + 2 H+ + 3-Phosphoglycerate | cytosol | 5.4.2.11 | NC_010655_1_776 | -
2-Phospho-D-glycerate 2,3-phosphomutase | 2-Phospho-D-glycerate <=> 3-Phosphoglycerate | cytosol | 5.4.2.12 | NC_010655_1_311 or NC_010655_1_776 | -
UTP:D-fructose-6-phosphate 1-phosphotransferase | UTP + D-fructose-6-phosphate => H+ + UDP + D-fructose-1,6-bisphosphate | cytosol | 2.7.1.11 | NC_010655_1_1483 or NC_010655_1_211 | -
ITP:D-fructose-6-phosphate 1-phosphotransferase | ITP + D-fructose-6-phosphate => H+ + IDP + D-fructose-1,6-bisphosphate | cytosol | 2.7.1.11 | NC_010655_1_1483 or NC_010655_1_211 | -
ITP:pyruvate 2-O-phosphotransferase | H+ + Phosphoenolpyruvate + IDP => Pyruvate + ITP | cytosol | 2.7.1.40 | NC_010655_1_434 | -
ITP:Sedoheptulose 7-phosphate 1-phosphotransferase | ITP + Sedoheptulose7-phosphate => H+ + IDP + Sedoheptulose 1,7-bisphosphate | cytosol | 2.7.1.11 | NC_010655_1_1483 or NC_010655_1_211 | -
ITP:D-Tagatose 6-phosphate 1-phosphotransferase | ITP + D-Tagatose 6-phosphate => H+ + IDP + D-Tagatose 1,6-biphosphate | cytosol | 2.7.1.11 | NC_010655_1_1483 or NC_010655_1_211 | -
ITP:D-fructose-6-phosphate 1-phosphotransferase | ITP + 6-O-phosphonato-beta-D-fructofuranose => H+ + IDP + 1,6-di-O-phosphonato-beta-D-fructofuranose | cytosol | 2.7.1.11 | NC_010655_1_1483 or NC_010655_1_211 | -
beta-D-Fructose 1,6-bisphosphate 1-phosphohydrolase | H2O + 1,6-di-O-phosphonato-beta-D-fructofuranose => Phosphate + 6-O-phosphonato-beta-D-fructofuranose | cytosol | 3.1.3.11 | - | -
CTP:D-fructose-6-phosphate 1-phosphotransferase | CTP + 6-O-phosphonato-beta-D-fructofuranose => H+ + CDP + 1,6-di-O-phosphonato-beta-D-fructofuranose | cytosol | 2.7.1.11 | NC_010655_1_1483 or NC_010655_1_211 | -
Fructose-bisphosphatase | H2O + 1,6-di-O-phosphonato-beta-D-fructofuranose => Phosphate + D-fructose-6-phosphate | cytosol | 3.1.3.11 | - | -
D-glucose-6-phosphate aldose-ketose-isomerase | D-glucose-6-phosphate <=> D-fructose-6-phosphate | cytosol | 5.3.1.9 | NC_010655_1_1985 | -
beta-D-Glucose 6-phosphate ketol-isomerase | beta-D-Glucose 6-phosphate <=> D-fructose-6-phosphate | cytosol | 5.3.1.9 | NC_010655_1_1985 | -
UTP:D-fructose-6-phosphate 1-phosphotransferase | UTP + 6-O-phosphonato-beta-D-fructofuranose => H+ + UDP + 1,6-di-O-phosphonato-beta-D-fructofuranose | cytosol | 2.7.1.11 | NC_010655_1_1483 or NC_010655_1_211 | -
alpha-D-Glucose 6-phosphate ketol-isomerase | 6-O-phosphonato-alpha-D-glucopyranose <=> 6-O-phosphonato-beta-D-fructofuranose | cytosol | 5.3.1.9 | NC_010655_1_1985 | -
ATP:D-fructose-6-phosphate 1-phosphotransferase | ATP + 6-O-phosphonato-beta-D-fructofuranose => H+ + ADP + 1,6-di-O-phosphonato-beta-D-fructofuranose | cytosol | 2.7.1.11 | NC_010655_1_1483 or NC_010655_1_211 | -
CTP:Sedoheptulose 7-phosphate 1-phosphotransferase | CTP + Sedoheptulose7-phosphate => H+ + CDP + Sedoheptulose 1,7-bisphosphate | cytosol | 2.7.1.11 | NC_010655_1_1483 or NC_010655_1_211 | -
CTP:D-Tagatose 6-phosphate 1-phosphotransferase | CTP + D-Tagatose 6-phosphate => H+ + CDP + D-Tagatose 1,6-biphosphate | cytosol | 2.7.1.11 | NC_010655_1_1483 or NC_010655_1_211 | -
UTP:pyruvate 2-O-phosphotransferase | H+ + UDP + Phosphoenolpyruvate => Pyruvate + UTP | cytosol | 2.7.1.40 | NC_010655_1_434 | -
UTP:Sedoheptulose 7-phosphate 1-phosphotransferase | UTP + Sedoheptulose7-phosphate => H+ + UDP + Sedoheptulose 1,7-bisphosphate | cytosol | 2.7.1.11 | NC_010655_1_1483 or NC_010655_1_211 | -
UTP:D-Tagatose 6-phosphate 1-phosphotransferase | UTP + D-Tagatose 6-phosphate => H+ + UDP + D-Tagatose 1,6-biphosphate | cytosol | 2.7.1.11 | NC_010655_1_1483 or NC_010655_1_211 | -
dATP:pyruvate 2-O-phosphotransferase | H+ + Phosphoenolpyruvate + dADP => Pyruvate + dATP | cytosol | 2.7.1.40 | NC_010655_1_434 | -
dGTP:pyruvate 2-O-phosphotransferase | H+ + Phosphoenolpyruvate + dGDP => Pyruvate + dGTP | cytosol | 2.7.1.40 | NC_010655_1_434 | -
NTP:pyruvate O2-phosphotransferase | H+ + Phosphoenolpyruvate + NDP => Pyruvate + NTP | cytosol | 2.7.1.40 | NC_010655_1_434 | -
ATP:Sedoheptulose 7-phosphate 1-phosphotransferase | ATP + Sedoheptulose7-phosphate => H+ + ADP + Sedoheptulose 1,7-bisphosphate | cytosol | 2.7.1.11 | NC_010655_1_1483 or NC_010655_1_211 | -
alpha-D-Glucose 6-phosphate ketol-isomerase | D-glucose-6-phosphate <=> beta-D-Glucose 6-phosphate | cytosol | 5.3.1.9 | NC_010655_1_1985 | -
ATP:D-tagatose-6-phosphate 1-phosphotransferase | ATP + D-Tagatose 6-phosphate => H+ + ADP + D-Tagatose 1,6-biphosphate | cytosol | 2.7.1.11 | NC_010655_1_1483 or NC_010655_1_211 | -
3-Phospho-D-erythronate hydro-lyase | 3-Phospho-D-erythronate <=> H2O + Phosphoenol-4-deoxy-3-tetrulosonate | cytosol | 4.2.1.11 | NC_010655_1_1186 or NC_010655_1_847 | -

Subsystem: glycolysis I (from glucose 6-phosphate)